Pentose phosphate pathway - Brucella abortus S19
KEGG pathway bmc00030
Organism: Brucella abortus S19 (Prokaryotes > Bacteria > Alphaproteobacteria > Brucella)
Derived from the reference map by orthology, which does not show that the pathway is active here.
Class: Metabolism > Carbohydrate metabolism

[Pentose phosphate pathway, oxidative phase, glucose-6P => ribulose-5P (module M00006, complete in this genome)]
Step 1: beta-D-Glucose 6-phosphate => D-Glucono-1,5-lactone 6-phosphate. beta-D-Glucose 6-phosphate + NADP+ <=> D-Glucono-1,5-lactone 6-phosphate + NADPH + H+ (R02736, EC 1.1.1.363, 1.1.1.49). Catalysed by glucose-6-phosphate 1-dehydrogenase: BAbS19_II04350. Alternatively: beta-D-Glucose 6-phosphate + NAD+ <=> D-Glucono-1,5-lactone 6-phosphate + NADH + H+ (R10907, EC 1.1.1.363). Catalysed by glucose-6-phosphate 1-dehydrogenase: BAbS19_II04350.
Step 2: D-Glucono-1,5-lactone 6-phosphate => 6-Phospho-D-gluconate. D-Glucono-1,5-lactone 6-phosphate + H2O <=> 6-Phospho-D-gluconate (R02035, EC 3.1.1.31). Catalysed by 6-phosphogluconolactonase: BAbS19_II04340.
Step 3: 6-Phospho-D-gluconate => D-Ribulose 5-phosphate. 6-Phospho-D-gluconate + NADP+ <=> D-Ribulose 5-phosphate + CO2 + NADPH + H+ (R01528, EC 1.1.1.44). Catalysed by 6-phosphogluconate dehydrogenase: BAbS19_II01000. Alternatively: 6-Phospho-D-gluconate + NAD+ <=> D-Ribulose 5-phosphate + CO2 + NADH + H+ (R10221, EC 1.1.1.343). Catalysed by 6-phosphogluconate dehydrogenase: BAbS19_II01000.

[Pentose phosphate pathway, non-oxidative phase, fructose-6P => ribose-5P (module M00007, complete in this genome)]
Step 1: D-Fructose 6-phosphate + D-Glyceraldehyde 3-phosphate <=> D-Erythrose 4-phosphate + D-Xylulose 5-phosphate (R01067, EC 2.2.1.1). Catalysed by transketolase: BAbS19_I16250.
Step 2: D-Erythrose 4-phosphate + D-Fructose 6-phosphate <=> Sedoheptulose 7-phosphate + D-Glyceraldehyde 3-phosphate. Reaction R08575. No gene is listed for this step.
Step 3: Sedoheptulose 7-phosphate + D-Glyceraldehyde 3-phosphate <=> D-Ribose 5-phosphate + D-Xylulose 5-phosphate (R01641, EC 2.2.1.1). Catalysed by transketolase: BAbS19_I16250.
Step 4: D-Xylulose 5-phosphate <=> D-Ribulose 5-phosphate. D-Ribulose 5-phosphate <=> D-Xylulose 5-phosphate (R01529, EC 5.1.3.1). Catalysed by ribulose-phosphate 3-epimerase: BAbS19_I08100.
Step 5: D-Ribulose 5-phosphate <=> D-Ribose 5-phosphate. Reaction R01056. No gene is listed for this step.

[Pentose phosphate pathway (Pentose phosphate cycle) (module M00004, partly present)]
Step 1: beta-D-Glucose 6-phosphate => D-Glucono-1,5-lactone 6-phosphate. Reaction R02736 (BAbS19_II04350), as in step 1 of module M00006. Alternatively: Reaction R10907 (BAbS19_II04350), as in step 1 of module M00006.
Step 2: D-Glucono-1,5-lactone 6-phosphate => 6-Phospho-D-gluconate. Reaction R02035 (BAbS19_II04340), as in step 2 of module M00006.
Step 3: 6-Phospho-D-gluconate => D-Ribulose 5-phosphate. Reaction R01528 (BAbS19_II01000), as in step 3 of module M00006. Alternatively: Reaction R10221 (BAbS19_II01000), as in step 3 of module M00006.
Step 4: D-Ribulose 5-phosphate <=> D-Xylulose 5-phosphate. Reaction R01529 (BAbS19_I08100), as in step 4 of module M00007.
Step 5: From the product of step 3: D-Ribulose 5-phosphate <=> D-Ribose 5-phosphate. Reaction R01056. No gene is listed for this step.
Step 6: D-Ribose 5-phosphate + D-Xylulose 5-phosphate <=> Sedoheptulose 7-phosphate + D-Glyceraldehyde 3-phosphate. Reaction R01641 (BAbS19_I16250), as in step 3 of module M00007.
Step 7: Sedoheptulose 7-phosphate + D-Glyceraldehyde 3-phosphate <=> D-Erythrose 4-phosphate + D-Fructose 6-phosphate. Reaction R08575. No gene is listed for this step.
Step 8: D-Erythrose 4-phosphate + D-Xylulose 5-phosphate <=> D-Fructose 6-phosphate + D-Glyceraldehyde 3-phosphate. Reaction R01067 (BAbS19_I16250), as in step 1 of module M00007.
Step 9: D-Fructose 6-phosphate <=> alpha-D-Glucose 6-phosphate. alpha-D-Glucose 6-phosphate <=> D-Fructose 6-phosphate (R13199, EC 5.3.1.9). Catalysed by glucose-6-phosphate isomerase: BAbS19_I02860.
Step 10: alpha-D-Glucose 6-phosphate <=> beta-D-Glucose 6-phosphate (R02739, EC 5.3.1.9). Catalysed by glucose-6-phosphate isomerase: BAbS19_I02860.

[Further reactions]
* alpha-D-Glucose 6-phosphate <=> beta-D-Fructose 6-phosphate (R02740, EC 5.3.1.9). Catalysed by glucose-6-phosphate isomerase: BAbS19_I02860.

[Other genes on the map]
* BAbS19_I16940: Transaldolase

[Modules complete in this genome]
* Glucuronate degradation, glucuronate => pyruvate + glyceraldehyde-3P (M00061)
* PRPP biosynthesis, ribose-5P => PRPP (M00005)
* Pentose phosphate pathway, oxidative phase, glucose-6P => ribulose-5P (M00006)
* Pentose phosphate pathway, non-oxidative phase, fructose-6P => ribose-5P (M00007)
* Entner-Doudoroff pathway, glucose-6P => glyceraldehyde-3P + pyruvate (M00008)
